One subsystem of Path2Models BMID000000141493, a genome-scale metabolic model of Thermotoga lettingae (strain ATCC BAA-301 / DSM 14385 / TMO): 72 reactions and 70 genes.
The model assigns no subsystems; reactions are grouped by the KEGG pathway of their KEGG reaction, so a group may be only a fragment of its pathway. Arrows are two-way because the pipeline did not curate directions.

1. ATP:UMP phosphotransferase, EC 2.7.4.14, 2.7.4.22, 2.7.4.25, 2.7.4.4
   UDP + ADP ⇌ ATP + UMP(2-)  (intracellular)
   Genes: Tlet_0816 or Tlet_1649 or MetaCyc_GI64_833_MONOMER or MetaCyc_GI64_1689_MONOMER

2. UMP:diphosphate phospho-alpha-D-ribosyltransferase, EC 2.4.2.9
   uracil + 5-phosphoribosyl diphosphate ⇌ diphosphate(3-) + UMP(2-)  (intracellular)
   Genes: Tlet_0121 or Tlet_0448 or MetaCyc_GI64_124_MONOMER or MetaCyc_GI64_453_MONOMER

3. Orotidine-5'-phosphate:diphosphate phospho-alpha-D-ribosyl-transferase, EC 2.4.2.10
   orotate + 5-phosphoribosyl diphosphate ⇌ diphosphate(3-) + orotidine 5'-phosphate(3-)  (intracellular)
   Genes: Tlet_1921 or MetaCyc_GI64_1968_MONOMER

4. orotidine-5'-phosphate carboxy-lyase (UMP-forming), EC 4.1.1.23
   H(+) + orotidine 5'-phosphate(3-) ⇌ CO(2) + UMP(2-)  (intracellular)
   Genes: Tlet_1922 or MetaCyc_GI64_1969_MONOMER

5. ATP:uridine 5'-phosphotransferase, EC 2.7.1.48
   H(+) + ADP + UMP(2-) ⇌ uridine + ATP  (intracellular)
   Genes: Tlet_0516 or Tlet_1395 or MetaCyc_GI64_524_MONOMER or MetaCyc_GI64_1426_MONOMER

6. UTP:uridine 5'-phosphotransferase, EC 2.7.1.48
   2 H(+) + UDP + UMP(2-) ⇌ UTP (3-) + uridine  (intracellular)
   Genes: Tlet_0516 or Tlet_1395

7. GTP:uridine 5'-phosphotransferase, EC 2.7.1.48
   H(+) + uridine + GTP ⇌ H(+) + GDP(2-) + UMP(2-)  (intracellular)
   Genes: Tlet_0516 or Tlet_1395 or MetaCyc_GI64_524_MONOMER or MetaCyc_GI64_1426_MONOMER

8. GTP:cytidine 5'-phosphotransferase, EC 2.7.1.-, 2.7.1.48
   H(+) + cytidine + GTP ⇌ H(+) + GDP(2-) + CMP  (intracellular)
   Genes: Tlet_0516 or Tlet_1395

9. ITP:uridine 5'-phosphotransferase, EC 2.7.1.48
   2 H(+) + UMP(2-) + IDP ⇌ uridine + ITP(3-)  (intracellular)
   Genes: Tlet_0516 or Tlet_1395

10. ITP:cytidine 5'-phosphotransferase, EC 2.7.1.48
   2 H(+) + CMP + IDP ⇌ cytidine + ITP(3-)  (intracellular)
   Genes: Tlet_0516 or Tlet_1395

11. ATP:cytidine 5'-phosphotransferase, EC 2.7.1.-, 2.7.1.48, 2.7.1.76
   H(+) + CMP + ADP ⇌ ATP + cytidine  (intracellular)
   Genes: Tlet_0516 or Tlet_1395

12. UTP:cytidine 5'-phosphotransferase, EC 2.7.1.48
   2 H(+) + UDP + CMP ⇌ UTP (3-) + cytidine  (intracellular)
   Genes: Tlet_0516 or Tlet_1395

13. dATP:cytidine 5'-phosphotransferase, EC 2.7.1.48
   H(+) + CMP + dADP ⇌ dATP + cytidine  (intracellular)
   Genes: Tlet_0516 or Tlet_1395

14. dGTP:cytidine 5'-phosphotransferase, EC 2.7.1.48
   2 H(+) + CMP + dGDP ⇌ cytidine + dGTP(3-)  (intracellular)
   Genes: Tlet_0516 or Tlet_1395

15. dTTP:cytidine 5'-phosphotransferase, EC 2.7.1.48
   2 H(+) + dTDP + CMP ⇌ cytidine + dTTP(3-)  (intracellular)
   Genes: Tlet_0516 or Tlet_1395

16. dCTP:cytidine 5'-phosphotransferase, EC 2.7.1.48
   2 H(+) + CMP + dCDP ⇌ cytidine + dCTP(3-)  (intracellular)
   Genes: Tlet_0516 or Tlet_1395

17. dUTP:cytidine 5'-phosphotransferase, EC 2.7.1.48
   2 H(+) + CMP + dUDP ⇌ cytidine + dUTP(3-)  (intracellular)
   Genes: Tlet_0516 or Tlet_1395

18. Cytidine-5'-monophosphate phosphohydrolase, EC 3.1.3.1, 3.1.3.2, 3.1.3.5
   H2O + CMP ⇌ cytidine + phosphate  (intracellular)
   Genes: Tlet_0691 or Tlet_0870

19. Cytidine aminohydrolase, EC 3.5.4.5
   H(+) + H2O + cytidine ⇌ NH4(+) + uridine  (intracellular)
   Genes: Tlet_1286 or MetaCyc_GI64_1315_MONOMER

20. UTP:ammonia ligase (ADP-forming), EC 6.3.4.2
   2 H(+) + CTP(3-) + ADP + phosphate ⇌ UTP (3-) + NH4(+) + ATP  (intracellular)
   Genes: Tlet_2031

21. dCMP aminohydrolase, EC 3.5.4.12, 3.5.4.14
   H(+) + H2O + dCMP(2-) ⇌ NH4(+) + dUMP  (intracellular)
   Genes: Tlet_0751 or MetaCyc_GI64_767_MONOMER or MetaCyc_GI64_1352_MONOMER

22. 5,10-methylenetetrahydrofolate,NADPH:dUMP C-methyltransferase, EC 2.1.1.148
   H(+) + (6R)-5,10-methylenetetrahydrofolate + dUMP + NADPH ⇌ dTMP + NADP(+) + (6S)-5,6,7,8-tetrahydrofolate  (intracellular)
   Genes: Tlet_1637 or MetaCyc_GI64_1677_MONOMER

23. ATP:dTMP phosphotransferase, EC 2.7.4.12, 2.7.4.9
   dTDP + ADP ⇌ dTMP + ATP  (intracellular)
   Genes: Tlet_0464 or MetaCyc_GI64_469_MONOMER

24. Thymidylate 5'-phosphohydrolase, EC 3.1.3.35, 3.1.3.5
   H2O + dTMP ⇌ thymidine + phosphate  (intracellular)
   Genes: Tlet_0691 or Tlet_0870

25. ATP:thymidine 5'-phosphotransferase, EC 2.7.1.21
   H(+) + dTMP + ADP ⇌ ATP + thymidine  (intracellular)
   Genes: Tlet_1491 or MetaCyc_GI64_1528_MONOMER

26. thymidine:phosphate deoxy-alpha-D-ribosyltransferase, EC 2.4.2.2, 2.4.2.4
   thymidine + phosphate ⇌ thymine + 2-deoxy-alpha-D-ribose 1-phosphate(2-)  (intracellular)
   Genes: MetaCyc_GI64_1014_MONOMER

27. deoxyuridine:orthophosphate 2-deoxy-D-ribosyltransferase, EC 2.4.2.1, 2.4.2.2, 2.4.2.23, 2.4.2.4
   2'-deoxyuridine + phosphate ⇌ uracil + 2-deoxy-alpha-D-ribose 1-phosphate(2-)  (intracellular)
   Genes: Tlet_0719 or MetaCyc_GI64_1014_MONOMER

28. Uridine:phosphate alpha-D-ribosyltransferase, EC 2.4.2.2, 2.4.2.3
   uridine + phosphate ⇌ uracil + alpha-D-ribose 1-phosphate(2-)  (intracellular)
   Genes: Tlet_1018 or Tlet_1343 or Tlet_1428 or MetaCyc_GI64_1044_MONOMER

29. Cytidine:orthophosphate alpha-D-ribosyltransferase, EC 2.4.2.2
   cytidine + phosphate ⇌ alpha-D-ribose 1-phosphate(2-) + cytosine  (intracellular)
   Genes: Tlet_0988

30. Cytidine ribohydrolase, EC 3.2.2.1, 3.2.2.3, 3.2.2.8
   H2O + cytidine ⇌ beta-D-ribose + cytosine  (intracellular)
   Genes: Tlet_0988

31. Cytosine aminohydrolase, EC 3.5.4.1
   H(+) + H2O + cytosine ⇌ NH4(+) + uracil  (intracellular)

32. Deoxycytidine aminohydrolase, EC 3.5.4.14, 3.5.4.5
   H(+) + H2O + 2'-deoxycytidine ⇌ NH4(+) + 2'-deoxyuridine  (intracellular)
   Genes: Tlet_1286

33. ATP:deoxyuridine 5'-phosphotransferase, EC 2.7.1.21, 2.7.1.76
   H(+) + dUMP + ADP ⇌ ATP + 2'-deoxyuridine  (intracellular)
   Genes: Tlet_1491 or MetaCyc_GI64_1528_MONOMER

34. dCTP aminohydrolase, EC 3.5.4.13, 3.5.4.14
   H(+) + H2O + dCTP(3-) ⇌ NH4(+) + dUTP(3-)  (intracellular)

35. dUTP:uridine 5'-phosphotransferase, EC 2.7.1.48
   2 H(+) + dUDP + UMP(2-) ⇌ uridine + dUTP(3-)  (intracellular)
   Genes: Tlet_0516 or Tlet_1395

36. 2'-Deoxyuridine 5'-triphosphate:oxydized-thioredoxin 2'-oxidoreductase, EC 1.17.4.2
   thioredoxin disulfide + H2O + dUTP(3-) ⇌ UTP (3-) + thioredoxin  (intracellular)
   Genes: Tlet_0432

37. 2'-Deoxyuridine 5'-diphosphate:oxidized-thioredoxin 2'-oxidoreductase, EC 1.17.4.1
   thioredoxin + UDP ⇌ thioredoxin disulfide + H2O + dUDP  (intracellular)
   Genes: Tlet_0333

38. ATP:dUMP phosphotransferase, EC 2.7.4.14, 2.7.4.22, 2.7.4.25, 2.7.4.4, 2.7.4.9, 2.7.4.-
   dUDP + ADP ⇌ dUMP + ATP  (intracellular)
   Genes: Tlet_0464

39. dUTP nucleotidohydrolase, EC 3.6.1.19, 3.6.1.23
   H2O + dUTP(3-) ⇌ H(+) + diphosphate(3-) + dUMP  (intracellular)
   Genes: Tlet_1856

40. 5,10-Methylenetetrahydrofolate:dUMP C-methyltransferase, EC 2.1.1.45
   (6R)-5,10-methylenetetrahydrofolate + dUMP ⇌ dTMP + dihydrofolate(2-)  (intracellular)

41. UTP:RNA uridylyltransferase, EC 2.7.7.48, 2.7.7.52, 2.7.7.6
   diphosphate(3-) + A 3'-phosphopolynucleotide ⇌ UTP (3-) + A 3'-phosphopolynucleotide  (intracellular)
   Genes: Tlet_0477 or Tlet_0478 or Tlet_0607 or Tlet_1627

42. polyribonucleotide:phosphate uridylyltransferase, EC 2.7.7.8
   UDP + A 3'-phosphopolynucleotide ⇌ A 3'-phosphopolynucleotide + phosphate  (intracellular)
   Genes: Tlet_1402

43. CTP:RNA cytidylyltransferase (DNA-directed), EC 2.7.7.48, 2.7.7.6
   A 3'-phosphopolynucleotide + CTP(3-) ⇌ diphosphate(3-) + A 3'-phosphopolynucleotide  (intracellular)
   Genes: Tlet_0477 or Tlet_0478 or Tlet_0607 or Tlet_1627

44. polyribonucleotide:phosphate cytidylyltransferase, EC 2.7.7.8
   CDP + A 3'-phosphopolynucleotide ⇌ A 3'-phosphopolynucleotide + phosphate  (intracellular)
   Genes: Tlet_1402

45. Deoxycytidine triphosphate:DNA deoxynucleotidyltransferase (DNA-directed), EC 2.7.7.7
   diphosphate(3-) + DNA ⇌ dCTP(3-) + DNA  (intracellular)
   Genes: Tlet_0063 or Tlet_0156 or Tlet_0239 or Tlet_0486 or Tlet_0544 or Tlet_1000 or Tlet_1016 or Tlet_1374

46. dCTP:uridine 5'-phosphotransferase, EC 2.7.1.48
   2 H(+) + dCDP + UMP(2-) ⇌ uridine + dCTP(3-)  (intracellular)
   Genes: Tlet_0516 or Tlet_1395

47. 2'-Deoxyuridine 5'-triphosphate:oxydized-thioredoxin 2'-oxidoreductase, EC 1.17.4.2
   thioredoxin + CTP(3-) ⇌ thioredoxin disulfide + H2O + dCTP(3-)  (intracellular)
   Genes: Tlet_0432

48. ATP:dCDP phosphotransferase, EC 2.7.4.6
   H(+) + ATP + dCDP ⇌ dCTP(3-) + ADP  (intracellular)

49. NADPH:oxidized-thioredoxin oxidoreductase, EC 1.6.4.5, 1.8.1.9
   H(+) + thioredoxin disulfide + NADPH ⇌ thioredoxin + NADP(+)  (intracellular)
   Genes: Tlet_1605 or MetaCyc_GI64_1645_MONOMER

50. 2'-Deoxycytidine diphosphate:oxidized-thioredoxin 2'-oxidoreductase, EC 1.17.4.1
   thioredoxin + CDP ⇌ thioredoxin disulfide + H2O + dCDP  (intracellular)
   Genes: Tlet_0333 or MetaCyc_GI64_337_MONOMER

51. ATP:dCMP phosphotransferase, EC 2.7.4.14, 2.7.4.25, 2.7.4.-
   dCDP + ADP ⇌ dCMP(2-) + ATP  (intracellular)
   Genes: Tlet_1649 or MetaCyc_GI64_1689_MONOMER

52. 2'-Deoxycytidine 5'-monophosphate phosphohydrolase, EC 3.1.3.-, 3.1.3.5
   H2O + dCMP(2-) ⇌ 2'-deoxycytidine + phosphate  (intracellular)
   Genes: Tlet_0691 or Tlet_0870

53. dCDP nucleotidohydrolase, EC 3.6.1.12, 3.6.1.15, 3.6.1.19, 3.6.1.6, 3.6.1.9
   H2O + dCDP ⇌ H(+) + dCMP(2-) + phosphate  (intracellular)
   Genes: Tlet_1649

54. dATP:uridine 5'-phosphotransferase, EC 2.7.1.48
   H(+) + dADP + UMP(2-) ⇌ dATP + uridine  (intracellular)
   Genes: Tlet_0516 or Tlet_1395

55. dGTP:uridine 5'-phosphotransferase, EC 2.7.1.48
   2 H(+) + dGDP + UMP(2-) ⇌ uridine + dGTP(3-)  (intracellular)
   Genes: Tlet_0516 or Tlet_1395

56. dTTP:uridine 5'-phosphotransferase, EC 2.7.1.48
   2 H(+) + dTDP + UMP(2-) ⇌ uridine + dTTP(3-)  (intracellular)
   Genes: Tlet_0516 or Tlet_1395

57. deoxythymidine triphosphate:DNA deoxynucleotidyltransferase (DNA-directed), EC 2.7.7.7
   diphosphate(3-) + DNA ⇌ dTTP(3-) + DNA  (intracellular)
   Genes: Tlet_0063 or Tlet_0156 or Tlet_0239 or Tlet_0486 or Tlet_0544 or Tlet_1000 or Tlet_1016 or Tlet_1374

58. ATP:dTDP phosphotransferase, EC 2.7.4.6
   H(+) + dTDP + ATP ⇌ dTTP(3-) + ADP  (intracellular)

59. Uridine 5'-monophosphate phosphohydrolase, EC 3.1.3.1, 3.1.3.2, 3.1.3.25, 3.1.3.31, 3.1.3.5, 3.1.4.16
   H2O + UMP(2-) ⇌ uridine + phosphate  (intracellular)
   Genes: Tlet_0691 or Tlet_0870

60. Uridine triphosphate pyrophosphohydrolase, EC 3.1.3.31, 3.1.4.1, 3.6.1.19, 3.6.1.23, 3.6.1.8, 3.6.1.9
   H(+) + diphosphate(3-) + UMP(2-) ⇌ UTP (3-) + H2O  (intracellular)
   Genes: Tlet_1856

61. UTP:L-glutamine amido-ligase (ADP-forming), EC 6.3.4.2
   2 H(+) + CTP(3-) + ADP + L-glutamate + phosphate ⇌ UTP (3-) + H2O + ATP + L-glutamine zwitterion  (intracellular)
   Genes: Tlet_2031 or MetaCyc_GI64_2084_MONOMER

62. hydrogen-carbonate:L-glutamine amido-ligase (ADP-forming, carbamate-phosphorylating), EC 6.3.5.5
   H2O + 2 ATP + L-glutamine zwitterion + bicarbonate ⇌ 2 H(+) + carbamoyl phosphate(2-) + 2 ADP + L-glutamate + phosphate  (intracellular)
   Genes: Tlet_0369 or Tlet_0370 or MetaCyc_GI64_373_MONOMER or MetaCyc_GI64_374_MONOMER

63. carbamoyl-phosphate:L-aspartate carbamoyltransferase, EC 2.1.3.2
   H(+) + N-carbamoyl-L-aspartate(2-) + phosphate ⇌ carbamoyl phosphate(2-) + L-aspartate(1-)  (intracellular)
   Genes: Tlet_0136 or MetaCyc_GI64_139_MONOMER

64. ATP:UDP phosphotransferase, EC 2.7.4.6
   H(+) + UDP + ATP ⇌ UTP (3-) + ADP  (intracellular)

65. ATP:dUDP phosphotransferase, EC 2.7.4.6
   H(+) + ATP + dUDP ⇌ dUTP(3-) + ADP  (intracellular)

66. uracil hydro-lyase (adding D-ribose 5-phosphate;pseudouridine-5'-phosphate-forming), EC 3.2.-.-, 4.2.1.70
   H2O + pseudouridine 5'-phosphate(2-) ⇌ uracil + D-ribose 5-phosphate  (intracellular)
   Genes: Tlet_1964

67. (S)-dihydroorotate:fumarate oxidoreductase, EC 1.3.98.1
   orotate + succinate(2-) ⇌ (S)-dihydroorotate + fumarate(2-)  (intracellular)
   Genes: Tlet_1878 or Tlet_1923 or MetaCyc_GI64_1924_MONOMER or MetaCyc_GI64_1970_MONOMER

68. (S)-dihydroorotate amidohydrolase, EC 3.5.2.3
   H2O + (S)-dihydroorotate ⇌ H(+) + N-carbamoyl-L-aspartate(2-)  (intracellular)
   Genes: Tlet_1925 or MetaCyc_GI64_1972_MONOMER

69. (S)-dihydroorotate:quinone oxidoreductase, EC 1.3.5.2
   orotate + a quinol ⇌ a quinone + (S)-dihydroorotate  (intracellular)
   Genes: Tlet_1878 or Tlet_1923

70. (S)-dihydroorotate:NAD+ oxidoreductase, EC 1.3.1.14, 1.3.3.2, 1.3.99.11
   H(+) + NADH(2-) + orotate ⇌ (S)-dihydroorotate + NAD(+)  (intracellular)
   Genes: Tlet_1878 or Tlet_1923 or MetaCyc_GI64_1924_MONOMER or MetaCyc_GI64_1970_MONOMER

71. ATP:CMP phosphotransferase, EC 2.7.4.14, 2.7.4.25, 2.7.4.3
   CDP + ADP ⇌ ATP + CMP  (intracellular)
   Genes: Tlet_1649 or MetaCyc_GI64_1689_MONOMER

72. ATP:CDP phosphotransferase, EC 2.7.4.3, 2.7.4.6
   H(+) + CDP + ATP ⇌ CTP(3-) + ADP  (intracellular)

Genes: Tlet_0333, Tlet_0816, Tlet_1649, MetaCyc_GI64_833_MONOMER, MetaCyc_GI64_1689_MONOMER, Tlet_1637, MetaCyc_GI64_1677_MONOMER, Tlet_0369, Tlet_0370, MetaCyc_GI64_373_MONOMER, MetaCyc_GI64_374_MONOMER, Tlet_0136, MetaCyc_GI64_139_MONOMER, Tlet_1925, MetaCyc_GI64_1972_MONOMER, Tlet_1878, Tlet_1923, MetaCyc_GI64_1924_MONOMER, MetaCyc_GI64_1970_MONOMER, Tlet_1921, MetaCyc_GI64_1968_MONOMER, Tlet_1402, Tlet_0477, Tlet_0478, Tlet_0607, Tlet_1627, Tlet_2031, MetaCyc_GI64_2084_MONOMER, Tlet_0121, Tlet_0448, MetaCyc_GI64_124_MONOMER, MetaCyc_GI64_453_MONOMER, Tlet_0516, Tlet_1395, MetaCyc_GI64_524_MONOMER, MetaCyc_GI64_1426_MONOMER, Tlet_0691, Tlet_0870, Tlet_1018, Tlet_1343, Tlet_1428, MetaCyc_GI64_1044_MONOMER, Tlet_1286, MetaCyc_GI64_1315_MONOMER, Tlet_0988, Tlet_1605, MetaCyc_GI64_1645_MONOMER, Tlet_0432, MetaCyc_GI64_337_MONOMER, Tlet_0063, Tlet_0156, Tlet_0239, Tlet_0486, Tlet_0544, Tlet_1000, Tlet_1016, Tlet_1374, Tlet_0751, MetaCyc_GI64_767_MONOMER, MetaCyc_GI64_1352_MONOMER, Tlet_0464, Tlet_1491, MetaCyc_GI64_1528_MONOMER, Tlet_0719, MetaCyc_GI64_1014_MONOMER, MetaCyc_GI64_469_MONOMER, Tlet_1922, MetaCyc_GI64_1969_MONOMER, Tlet_1856, Tlet_1964

Subsystem: Pyrimidine metabolism